L-glutamate degradation XI (reductive Stickland reaction) in an organism or community that the file does not name
Subsystem of azospira_genomic (mishakula-group/community_sampling), a genome-scale metabolic model of an organism or community that the file does not name. It holds 9 reactions and 5 genes.
The model file names no subsystems; reactions are grouped by the subsystem or pathway that their identifiers have in BiGG, VMH, KEGG or MetaCyc, so a group may be only a fragment of its pathway.

- Propionate0 [oryzae_c] + Lactoyl-CoA0 [oryzae_c] + 0.01 oryzae_rxn01056_oryzae_c0_oryzae_c upper bound [fraction_reaction] ⇌ H+0 [oryzae_c] + L-Lactate0 [oryzae_c] + Propionyl-CoA0 [oryzae_c] + 0.01 oryzae_rxn01056_oryzae_c0_oryzae_c lower bound [fraction_reaction]. lactoyl-CoA:propanoate CoA-transferase (EC 2.8.3.1, 2.8.3.8), encoded by oryzae_NC_016616_1_3710616_3711887.
- H+0 [oryzae_c] + NH30 [oryzae_c] + 2-Oxoglutarate0 [oryzae_c] + NADPH0 [oryzae_c] + 0.01 oryzae_GDH_oryzae_c lower bound [fraction_reaction] → H2O0 [oryzae_c] + L-Glutamate0 [oryzae_c] + NADP0 [oryzae_c]. L-glutamate:NAD+ oxidoreductase (deaminating) (EC 1.4.1.3), encoded by oryzae_NC_016616_1_3445282_3446616.
- Acetate0 [oryzae_c] + Lactoyl-CoA0 [oryzae_c] + 0.01 oryzae_rxn03798_oryzae_c0_oryzae_c upper bound [fraction_reaction] ⇌ H+0 [oryzae_c] + L-Lactate0 [oryzae_c] + Acetyl-CoA0 [oryzae_c] + 0.01 oryzae_rxn03798_oryzae_c0_oryzae_c lower bound [fraction_reaction]. R05508 (EC 2.8.3.1, 2.8.3.8), encoded by oryzae_NC_016616_1_3710616_3711887.
- Acetyl-CoA0 + Propionate0 → Acetate0 + Propionyl-CoA0 in the oryzae_c. Acetyl-CoA:propanoate CoA-transferase (EC 2.8.3.1, 2.8.3.8), encoded by oryzae_NC_016616_1_3710616_3711887. Closed in the default model.
- Acetate0 [oryzae_c] + Butyryl-CoA0 [oryzae_c] + 0.01 oryzae_rxn00875_oryzae_c0_oryzae_c upper bound [fraction_reaction] ⇌ Acetyl-CoA0 [oryzae_c] + Butyrate0 [oryzae_c] + 0.01 oryzae_rxn00875_oryzae_c0_oryzae_c lower bound [fraction_reaction]. Butanoyl-CoA:acetate CoA-transferase (EC 2.8.3.1, 2.8.3.8), encoded by oryzae_NC_016616_1_3710616_3711887.
- Acetate0 [oryzae_c] + Acetoacetyl-CoA0 [oryzae_c] + 0.01 oryzae_ACACCT_oryzae_c upper bound [fraction_reaction] ⇌ Acetyl-CoA0 [oryzae_c] + Acetoacetate0 [oryzae_c] + 0.01 oryzae_ACACCT_oryzae_c lower bound [fraction_reaction]. Acetoacetyl-CoA:acetate CoA-transferase (EC 2.8.3.1, 2.8.3.8), encoded by oryzae_NC_016616_1_3710616_3711887.
- H+0 [oryzae_c] + Acetyl-CoA0 [oryzae_c] + 3-Hydroxy-5-oxohexanoate0 [oryzae_c] + 0.01 oryzae_rxn07623_oryzae_c0_oryzae_c upper bound [fraction_reaction] ⇌ Acetate0 [oryzae_c] + 3-Hydroxy-5-oxohexanoyl-CoA0 [oryzae_c] + 0.01 oryzae_rxn07623_oryzae_c0_oryzae_c lower bound [fraction_reaction]. 3-hydroxy-5-oxohexanoyl-CoA:acetate CoA-transferase (EC 2.8.3.1, 2.8.3.8), encoded by oryzae_NC_016616_1_3710616_3711887.
- Acetyl-CoA0 [oryzae_c] + Hexanoate0 [oryzae_c] + 0.01 oryzae_rxn08733_oryzae_c0_oryzae_c upper bound [fraction_reaction] ⇌ Acetate0 [oryzae_c] + Hexanoyl-CoA0 [oryzae_c] + 0.01 oryzae_rxn08733_oryzae_c0_oryzae_c lower bound [fraction_reaction]. Acetyl-CoA:hexanoate-CoA transferase (EC 2.8.3.1, 2.8.3.8), encoded by oryzae_NC_016616_1_3710616_3711887.
- 2 NADH0 [oryzae_c] + Crotonyl-CoA0 [oryzae_c] + 2 Oxidizedferredoxin0 [oryzae_c] + 0.01 oryzae_rxn90001_oryzae_c0_oryzae_c upper bound [fraction_reaction] → 2 NAD0 [oryzae_c] + Butyryl-CoA0 [oryzae_c] + 2 Reducedferredoxin0 [oryzae_c]. Butyryl-CoA dehydrogenase (Etf complex) (EC 1.3.1.109), encoded by (oryzae_NC_016616_1_3371981_3370998 or oryzae_NC_016616_1_574219_573218) and oryzae_NC_016616_1_3372915_3372289.